One subsystem of E. coli iJR904 (bioasp/meneco-pp), a genome-scale metabolic model of an organism or community that the file does not name: 33 reactions.
The model file names no subsystems; reactions are grouped by the subsystem or pathway that their identifiers have in BiGG, VMH, KEGG or MetaCyc, so a group may be only a fragment of its pathway.

- 1,4-alpha-D-glucan [extraorganism] -> 1,4-alpha-D-glucan [periplasm]. 1,4-alpha-D-glucan transport via diffusion (extracellular to periplasm) irreversible (EC 2.4.1.161), no gene assigned.
- N-Acetylneuraminate [extraorganism] <-> N-Acetylneuraminate [periplasm]. N-acetylneuraminate transport via diffusion (extracellular to periplasm), no gene assigned.
- Adenosine [extraorganism] <-> Adenosine [periplasm]. Adenosine transport via diffusion (extracellular to periplasm), no gene assigned.
- Adenosylcobalamin [extraorganism] + H+ [periplasm] -> H+ [cytosol] + Adenosylcobalamin [periplasm]. Adenosylcobalimin transport via ton system (extermal), no gene assigned.
- Aerobactin minus Fe3 [periplasm] + H+ [periplasm] -> H+ [cytosol] + Aerobactin minus Fe3 [extraorganism]. Aerobactin secretion (to extracellular), no gene assigned.
- Cobinamide [extraorganism] + H+ [periplasm] -> H+ [cytosol] + Cobinamide [periplasm]. Cobinamide transport via ton system (extermal), no gene assigned.
- Cob(I)alamin [extraorganism] + H+ [periplasm] -> Cob(I)alamin [periplasm] + H+ [cytosol]. Cob(1)alamin transport via ton system (extermal), no gene assigned.
- dad-2 [extraorganism] <-> dad-2 [periplasm]. Deoxyadenosine transport via diffusion (extracellular to periplasm), no gene assigned.
- Deoxycytidine [extraorganism] <-> Deoxycytidine [periplasm]. Deoxycytidine transport via diffusion (extracellular to periplasm), no gene assigned.
- Dodecanoate (n-C12:0) [extraorganism] -> Dodecanoate (n-C12:0) [periplasm]. Fatty acid (dodecanoate) transport via facilitated irreversible diffusion (extracellular to periplasm), no gene assigned.
- Doxorubicin [periplasm] + H+ [periplasm] -> H+ [cytosol] + Doxorubicin [extraorganism]. Doxorubicin transport via TolC system, no gene assigned.
- Deoxyuridine [extraorganism] <-> Deoxyuridine [periplasm]. Deoxyuridine transport via diffusion (extracellular to periplasm), no gene assigned.
- Ferric 2,3-dihydroxybenzoylserine [extraorganism] + H+ [periplasm] -> H+ [cytosol] + Ferric 2,3-dihydroxybenzoylserine [periplasm]. Ferric 2,3-dihydroxybenzoylserine transport via ton system (extracellular), no gene assigned.
- Fe(III)hydroxamate [extraorganism] + H+ [periplasm] -> H+ [cytosol] + Fe(III)hydroxamate [periplasm]. Fe(III)hydroxamine transport via ton system (extracellular), no gene assigned.
- Ferrichrome [extraorganism] + H+ [periplasm] -> H+ [cytosol] + Ferrichrome [periplasm]. Ferrichrome transport via ton system (extracellular), no gene assigned.
- Fe-enterobactin [extraorganism] + H+ [periplasm] -> H+ [cytosol] + Fe-enterobactin [periplasm]. Fe-enterobactin transport via ton system (extracellular), no gene assigned.
- Generic ferrioxamine-Fe-III [extraorganism] + H+ [periplasm] -> Generic ferrioxamine-Fe-III [periplasm] + H+ [cytosol]. Ferroxamine transport via ton system (extracellular), no gene assigned.
- Guanine [extraorganism] <-> Guanine [periplasm]. Guanine transport via diffusion (extracellular to periplasm), no gene assigned.
- Hexadecanoate (n-C16:0) [extraorganism] -> Hexadecanoate (n-C16:0) [periplasm]. Hexadecanoate transport via facilitated irreversible diffusion (extracellular to periplasm), no gene assigned.
- Hexadecenoate (n-C16:1) [extraorganism] -> Hexadecenoate (n-C16:1) [periplasm]. Hexadecenoate transport via facilitated irreversible diffusion (extracellular to periplasm), no gene assigned.
- Inosine [extraorganism] <-> Inosine [periplasm]. Inosine transport via diffusion (extracellular to periplasm), no gene assigned.
- Maltopentaose [extraorganism] -> Maltopentaose [periplasm]. MaltopentaoseMaltotriose transport via diffusion (extracellular to periplasm) irreversible, no gene assigned.
- Maltotetraose [extraorganism] -> Maltotetraose [periplasm]. MaltotetraoseMaltotriose transport via diffusion (extracellular to periplasm) irreversible, no gene assigned.
- Maltose C12H22O11 [extraorganism] -> Maltose C12H22O11 [periplasm]. MaltoseMaltotriose transport via diffusion (extracellular to periplasm) irreversible, no gene assigned.
- H+ [periplasm] + Minocycline [periplasm] -> H+ [cytosol] + Minocycline [extraorganism]. Minocycline transport via TolC system, no gene assigned.
- Myo-Inositol hexakisphosphate [extraorganism] -> Myo-Inositol hexakisphosphate [periplasm]. Myo-inositol phosphate transport via diffusion (extracellular to periplasm), no gene assigned.
- Octadecanoate (n-C18:0) [extraorganism] -> Octadecanoate (n-C18:0) [periplasm]. Octadecanoate transport via facilitated irreversible diffusion (extracellular to periplasm), no gene assigned.
- Octadecenoate (n-C18:1) [extraorganism] -> Octadecenoate (n-C18:1) [periplasm]. Octadecenoate (n-C18:1) transport via facilitated irreversible diffusion (extracellular to periplasm), no gene assigned.
- Uridine [extraorganism] <-> Uridine [periplasm]. Uridine transport via diffusion (extracellular to periplasm), no gene assigned.
- Novobiocin [extraorganism] <-> Novobiocin [periplasm]. Novobiocin transport via diffusion (extracellular to periplasm), no gene assigned.
- H+ [periplasm] + Novobiocin [periplasm] -> H+ [cytosol] + Novobiocin [extraorganism]. Novobiocin transport via TolC system, no gene assigned.
- Rifampin [extraorganism] <-> Rifampin [periplasm]. Rifampin transport via diffusion (extracellular to periplasm), no gene assigned.
- H+ [periplasm] + Rifampin [periplasm] -> H+ [cytosol] + Rifampin [extraorganism]. Rifampin transport via TolC system, no gene assigned.

Subsystem: Transport, Outer Membrane